One subsystem of AGORA2 Escherichia coli KTE31, a genome-scale metabolic model of Escherichia coli KTE31, version 2.01: 183 reactions and 4 genes.

reaction | equation | compartment | EC | gene rule | PMID
1-hydroxy S-ibuprofen beta-glucuronidase | 1-hydroxy S-ibuprofen-glucuronide + H2O -> 1-hydroxy S-ibuprofen + D-glucuronate + H+ | cytosol | - | 1169349.3.1981_56.peg | -
1-OH-midazolam-glucuronide beta-glucuronidase | 1-OH-midazolam-glucuronide + H2O -> 1-OH-midazolam + D-glucuronate | cytosol | - | 1169349.3.1981_56.peg | -
2-hydroxy-atorvastatin-acyl-glucuronide beta-glucuronidase | 2-hydroxy-atorvastatin-acyl-glucuronide + H2O -> 2-hydroxy-atorvastatin-acid / ortho-hydroxy-atorvastatin acid + D-glucuronate + H+ | cytosol | - | 1169349.3.1981_56.peg | -
2-hydroxy-atorvastatin-lactone-glucuronide beta-glucuronidase | 2-hydroxy-atorvastatin-lactone-glucuronide + H2O -> 2-hydroxy-atorvastatin-lactone / ortho-hydroxy-atorvastatin lactone + D-glucuronate | cytosol | - | 1169349.3.1981_56.peg | -
2-hydroxy-S-ibuprofen beta-glucuronidase | 2-hydroxy S-ibuprofen-glucuronide + H2O -> 2-hydroxy-S-ibuprofen + D-glucuronate + H+ | cytosol | - | 1169349.3.1981_56.peg | -
2-Hydroxy Carbamazepine Glucuronide beta-glucuronidase | 2-Hydroxy Carbamazepine Glucuronide + H2O -> 2-Hydroxycarbamazepine + D-glucuronate | cytosol | - | 1169349.3.1981_56.peg | -
2-Hydroxymetronidazole Glucuronide beta-glucuronidase | 2-Hydroxymetronidazole Glucuronide + H2O -> 2-Hydroxymetronidazole + D-glucuronate | cytosol | - | 1169349.3.1981_56.peg | -
3-hydroxy S-ibuprofen beta-glucuronidase | 3-hydroxy S-ibuprofen-glucuronide + H2O -> 3-hydroxy S-ibuprofen + D-glucuronate + H+ | cytosol | - | 1169349.3.1981_56.peg | -
3-Hydroxy Carbamazepine Glucuronide beta-glucuronidase | 3-Hydroxy Carbamazepine Glucuronide + H2O -> 3-Hydroxycarbamazepine + D-glucuronate | cytosol | - | 1169349.3.1981_56.peg | -
3-Hydroxydesloratadine Glucuronide beta-glucuronidase | 3-Hydroxydesloratadine Glucuronide + H2O -> 3-Hydroxydesloratadine + D-glucuronate | cytosol | - | 1169349.3.1981_56.peg | -
3-Hydroxy N-Desethylamiodarone Glucuronide (3-Hydroxy_MDEA_Glc) (M15) beta-glucuronidase | 3-Hydroxy N-Desethylamiodarone Glucuronide (3-Hydroxy_MDEA_Glc) (M15) + H2O -> 3-Hydroxy N-Desethylamiodarone (3-Hydroxy_MDEA) (M8) + D-glucuronate | cytosol | - | 1169349.3.1981_56.peg | -
3-Hydroxymorphinan O-Glucuronide beta-glucuronidase | 3-Hydroxymorphinan O-Glucuronide + H2O -> 3-Hydroxymorphinan + D-glucuronate | cytosol | - | 1169349.3.1981_56.peg | -
4-Dehydroxytempol 1-O-Glucuronide beta-glucuronidase | 4-Dehydroxytempol 1-O-Glucuronide + H2O -> 4-Dehydroxytempol + D-glucuronate + H+ | cytosol | - | 1169349.3.1981_56.peg | -
4-OH-midazolam-glucuronide beta-glucuronidase | 4-OH-midazolam-glucuronide + H2O -> 4-OH-midazolam + D-glucuronate | cytosol | - | 1169349.3.1981_56.peg | -
4-Hydroxydiclofenac Glucuronide beta-glucuronidase | 4-Hydroxydiclofenac Glucuronide + H2O -> 4-Hydroxydiclofenac + D-glucuronate + H+ | cytosol | - | 1169349.3.1981_56.peg | -
4-Hydroxybenzyl Ketoprofen Glucuronide beta-glucuronidase | 4-Hydroxybenzyl Ketoprofen Glucuronide + H2O -> 4-Hydroxybenzyl Ketoprofen + D-glucuronate + H+ | cytosol | - | 1169349.3.1981_56.peg | -
4-Hydroxy Levamisole Glucuronide beta-glucuronidase | 4-Hydroxy Levamisole Glucuronide + H2O -> 4-Hydroxy Levamisole (M1) + D-glucuronate | cytosol | - | 1169349.3.1981_56.peg | -
4-Hydroxymethamphetamine Glucuronide beta-glucuronidase | 4-Hydroxymethamphetamine Glucuronide + H2O -> 4-Hydroxymethamphetamine + D-glucuronate + H+ | cytosol | - | 1169349.3.1981_56.peg | -
4-Hydroxypropranolol Glucuronide beta-glucuronidase | 4-Hydroxypropranolol Glucuronide + H2O -> 4-Hydroxypropanolol + D-glucuronate | cytosol | - | 1169349.3.1981_56.peg | -
4-Hydroxy Triazolam Glucuronide beta-glucuronidase | 4-Hydroxy Triazolam Glucuronide + H2O -> 4-Hydroxytriazolam + D-glucuronate | cytosol | - | 1169349.3.1981_56.peg | -
4-Hydroxyvoriconazole Glucuronide beta-glucuronidase | 4-Hydroxyvoriconazole Glucuronide + H2O -> 4-Hydroxyvoriconazole + D-glucuronate + H+ | cytosol | - | 1169349.3.1981_56.peg | -
Dihydrouracil Dehydrogenase (NADP) (5,6-dihydro-fluorouracil) | 5,6-Dihydro-5-fluorouracil + NADP+ <-> 5-Fluorouracil + H+ + NADPH | cytosol | - | 1169349.3.2739_36.peg | -
5-hydroxy-fluvastatin-glucuronide beta-glucuronidase | 5-hydroxy-fluvastatin-glucuronide + H2O -> 5-hydroxy-fluvastatin + D-glucuronate | cytosol | - | 1169349.3.1981_56.peg | -
5-Hydroxy-Sulfapyridine-O-Glucuronide beta-glucuronidase | 5-Hydroxy-Sulfapyridine-O-Glucuronide + H2O -> 5-Hydroxy-Sulfapyridine + D-glucuronate + H+ | cytosol | - | 1169349.3.1981_56.peg | -
6-beta-OH-gliclazide-glucuronide beta-glucuronidase | 6-beta-OH-gliclazide-glucuronide + H2O -> 6-beta-OH-gliclazide + D-glucuronate | cytosol | - | 1169349.3.1981_56.peg | -
6-hydroxy-fluvastatin-glucuronide beta-glucuronidase | 6-hydroxy-fluvastatin-glucuronide + H2O -> 6-hydroxy-fluvastatin + D-glucuronate | cytosol | - | 1169349.3.1981_56.peg | -
7-beta-OH-gliclazide beta-glucuronidase | 7-beta-OH-gliclazide-glucuronide + H2O -> 7-beta-OH-gliclazide + D-glucuronate | cytosol | - | 1169349.3.1981_56.peg | -
7-hydroxy-Efavirenz Glucuronide beta-glucuronidase | 7-hydroxy-Efavirenz Glucuronide + H2O -> 7-hydroxy-Efavirenz + D-glucuronate + H+ | cytosol | - | 1169349.3.1981_56.peg | -
8 14-Dihydroxyefavirenz Glucuronide beta-glucuronidase | 8,14-Dihydroxyefavirenz Glucuronide + H2O -> 8,14-Dihydroxyefavirenz + D-glucuronate + H+ | cytosol | - | 1169349.3.1981_56.peg | -
8-hydroxy-Efavirenz Glucuronide beta-glucuronidase | 8-hydroxy-Efavirenz Glucuronide + H2O -> 8-hydroxy-Efavirenz + D-glucuronate + H+ | cytosol | - | 1169349.3.1981_56.peg | -
5-aminosalicylic acid acetylation | 5-Aminosalicylic Acid (Mesalamine) + Acetyl-CoA -> N-Acetyl-5-Aminosalicylic Acid + CoA | cytosol | - | 1169349.3.2137_48.peg | -
Acetaminophen glucuronide beta-glucuronidase | Acetaminophen glucuronide + H2O -> acetaminophen/ paracetamol + D-glucuronate | cytosol | - | 1169349.3.1981_56.peg | -
Acetaminophen Glucuronide beta-glucuronidase | Acetaminophen Glucuronide + H2O -> acetaminophen/ paracetamol + D-glucuronate | cytosol | - | 1169349.3.1981_56.peg | -
Acetyl 4-Aminobenzoylglycine Glucuronide beta-glucuronidase | Acetyl 4-Aminobenzoylglycine Glucuronide + H2O -> Acetyl 4-Aminobenzoylglycine + D-glucuronate | cytosol | - | 1169349.3.1981_56.peg | -
Glycerone Phosphate Phosphohydrolase (Fostamatinib), periplasmatic | O2 [periplasm] + R788 (Fostamatinib) [periplasm] -> CO2 [periplasm] + H+ [cytosol] + phosphate [cytosol] + R406 [periplasm] | several | - | - | -
4-Hydroxyalprazolam Glucuronide beta-glucuronidase | 4-Hydroxyalprazolam Glucuronide + H2O -> 4-Hydroxyalprazolam + D-glucuronate | cytosol | - | 1169349.3.1981_56.peg | -
Alpha-Hydroxyalprazolam Glucuronide beta-glucuronidase | Alpha-Hydroxyalprazolam Glucuronide + H2O -> Alpha-Hydroxyalprazolam + D-glucuronate | cytosol | - | 1169349.3.1981_56.peg | -
Desmethylalfentanil Glucuronide (AM14 Glucuronide) beta-glucuronidase | Desmethylalfentanil Glucuronide (AM14 Glucuronide) + H2O -> Desmethylalfentanil (AM14) + D-glucuronate + H+ | cytosol | - | 1169349.3.1981_56.peg | -
AM1c-glucuronide (cyclosporine) beta-glucuronidase | AM1c-glucuronide (cyclosporine) + H2O -> AM1c (cyclosporine) + D-glucuronate | cytosol | - | 1169349.3.1981_56.peg | -
N-(4-Hydroxyphenyl)Propanamide Glucuronide (AM5 Glucuronide) beta-glucuronidase | N-(4-Hydroxyphenyl)Propanamide Glucuronide (AM5 Glucuronide) + H2O -> N-(4-Hydroxyphenyl)Propanamide (AM5) + D-glucuronate + H+ | cytosol | - | 1169349.3.1981_56.peg | -
Desmethylnoralfentanil Glucuronide (AM6 Glucuronide) beta-glucuronidase | Desmethylnoralfentanil Glucuronide (AM6 Glucuronide) + H2O -> Desmethylnoralfentanil (AM6) + D-glucuronate + H+ | cytosol | - | 1169349.3.1981_56.peg | -
Carboxylamiodarone Glucuronide (M19) beta-glucuronidase | Carboxylamiodarone Glucuronide (M19) + H2O -> Carboxylamiodarone (M12) + D-glucuronate + H+ | cytosol | - | 1169349.3.1981_56.peg | -
Amiodarone Glucuronide (M16) beta-glucuronidase | Amiodarone Glucuronide (M16) + H2O -> Amiodarone + D-glucuronate + H+ | cytosol | - | 1169349.3.1981_56.peg | -
Amantadine M6 Glucuronide beta-glucuronidase | Amantadine M6 Glucuronide + H2O -> Oxidation Product Of M3 M6 + D-glucuronate | cytosol | - | 1169349.3.1981_56.peg | -
4-Aminobenzoylglycine Glucuronide beta-glucuronidase | 4-Aminobenzoylglycine Glucuronide + H2O -> 4-Aminobenzoylglycine + D-glucuronate | cytosol | - | 1169349.3.1981_56.peg | -
atorvastatin-acyl-glucuronide / G2 beta-glucuronidase | atorvastatin-acyl-glucuronide / G2 -> atorvastatin-lactone + D-glucuronate | cytosol | - | 1169349.3.1981_56.peg | -
atorvastatin-ether-glucuronide -G1 beta-glucuronidase | atorvastatin-ether-glucuronide -G1 + 2 H2O -> atorvastatin-acid + 2 D-glucuronate | cytosol | - | 1169349.3.1981_56.peg | -
atorvastatin-lactone-ether-glucuronide / G3 beta-glucuronidase | atorvastatin-lactone-ether-glucuronide / G3 + H2O -> atorvastatin-lactone + D-glucuronate | cytosol | - | 1169349.3.1981_56.peg | -
Bis-(P-Hydroxy-Phenyl)-Pyridyl-2-Methane Glucuronide beta-glucuronidase | Bis-(P-Hydroxy-Phenyl)-Pyridyl-2-Methane Glucuronide + H2O -> (Bis-(P-Hydroxyphenyl)-Pyridyl-2-Methane + D-glucuronate + H+ | cytosol | - | 1169349.3.1981_56.peg | -
BILR M10 beta-glucuronidase | BILR M10 + H2O -> BILR 355 + D-glucuronate + H+ | cytosol | - | 1169349.3.1981_56.peg | -
BILR M12 beta-glucuronidase | BILR M12 + H2O -> BILR M7 + D-glucuronate + H+ | cytosol | - | 1169349.3.1981_56.peg | -
BILR M15 beta-glucuronidase | BILR M15 + H2O -> BILR M14 + D-glucuronate + H+ | cytosol | - | 1169349.3.1981_56.peg | -
BILR M16 beta-glucuronidase | BILR M16 + H2O -> BILR 355 + D-glucuronate + H+ | cytosol | - | 1169349.3.1981_56.peg | -
Bosentan Glucuronide beta-glucuronidase | Bosentan Glucuronide + H2O -> Bosentan + D-glucuronate + H+ | cytosol | - | 1169349.3.1981_56.peg | -
Benzoic Acid Glucuronide beta-glucuronidase | Benzoic Acid Glucuronide + H2O -> benzoate + D-glucuronate + H+ | cytosol | - | 1169349.3.1981_56.peg | -
Chloramphenicol Microbiota nitroreduction, periplasmatic | Chloramphenicol [periplasm] + H+ [cytosol] + NADPH [cytosol] <-> H2O [cytosol] + NADP+ [cytosol] + Nitrosochloramphenicol [periplasm] | several | - | - | -
S-carboxy ibuprofen beta-glucuronidase | S-carboxy ibuprofen glucuronide + H2O -> S-carboxy ibuprofen + D-glucuronate + H+ | cytosol | - | 1169349.3.1981_56.peg | -
Carbamazepine Glucuronide beta-glucuronidase | Carbamazepine Glucuronide + H2O -> Carbamazepine + D-glucuronate | cytosol | - | 1169349.3.1981_56.peg | -
Cytochrome Cbb3 oxidase (Ubiquinol), periplasmatic | 4 H+ [cytosol] + 0.5 O2 [cytosol] + Ubiquinol-8 [cytosol] -> H2O [cytosol] + 4 H+ [periplasm] + Ubiquinone-8 [cytosol] | several | - | - | -
CD6168 Glucuronide beta-glucuronidase | CD6168 Glucuronide + H2O -> CD6168 + D-glucuronate + 2 H+ | cytosol | - | 1169349.3.1981_56.peg | -
Chloramphenicol 3-Glucuronide beta-glucuronidase | Chloramphenicol 3-Glucuronide + H2O -> Chloramphenicol + D-glucuronate | cytosol | - | 1169349.3.1981_56.peg | -
Carboxycelecoxib Glucuronide beta-glucuronidase | Carboxycelecoxib Glucuronide + H2O -> Carboxycelecoxib + D-glucuronate + H+ | cytosol | - | 1169349.3.1981_56.peg | -
Celecoxib Glucuronide beta-glucuronidase | Celecoxib Glucuronide + H2O -> Celecoxib + D-glucuronate | cytosol | - | 1169349.3.1981_56.peg | -
Clopidogrel Acyl-Beta-D-Glucuronide beta-glucuronidase | Clopidogrel Acyl-Beta-D-Glucuronide + H2O -> Clopidogrel Carboxylic Acid + D-glucuronate | cytosol | - | 1169349.3.1981_56.peg | -
cerivastatin-M1-glucuronide beta-glucuronidase | cerivastatin-M1-glucuronide + H2O -> cerivastatin-M1 + D-glucuronate | cytosol | - | 1169349.3.1981_56.peg | -
cerivastatin-M23-glucuronide beta-glucuronidase | cerivastatin-M23-glucuronide + H2O -> cerivastatin-M23 + D-glucuronate | cytosol | - | 1169349.3.1981_56.peg | -
Clonazepam Microbiota nitroreduction, periplasmatic | Clonazepam [periplasm] + 3 H+ [cytosol] + 3 NADPH [cytosol] <-> 7-Aminoclonazepam [periplasm] + 2 H2O [cytosol] + 3 NADP+ [cytosol] | several | - | - | -
Deaminated Amiodarone Glucuronide (M14) beta-glucuronidase | Deaminated Amiodarone Glucuronide (M14) + H2O -> Deaminated Amiodarone (M5) + D-glucuronate | cytosol | - | 1169349.3.1981_56.peg | -
Diclofenac Acyl Glucuronide beta-glucuronidase | Diclofenac Acyl Glucuronide + H2O -> Diclofenac + D-glucuronate + H+ | cytosol | - | 1169349.3.1981_56.peg | -
Di-N-Desethylamiodarone Glucuronide Conjugate (DDEA_Glc) beta-glucuronidase | Di-N-Desethylamiodarone Glucuronide Conjugate (DDEA_Glc) + H2O -> Di-N-Desethylamiodarone (DDEA) + D-glucuronate | cytosol | - | 1169349.3.1981_56.peg | -
Desmethylastemozole Glucuronide beta-glucuronidase | Desmethylastemozole Glucuronide + H2O -> Desmethylastemizole + D-glucuronate | cytosol | - | 1169349.3.1981_56.peg | -
Digoxin 16-Glucuronide beta-glucuronidase | Digoxin 16-Glucuronide + H2O -> Digoxin + D-glucuronate + H+ | cytosol | - | 1169349.3.1981_56.peg | -
Deleobuvir Glucuronide beta-glucuronidase | Deleobuvir Glucuronide + H2O -> Deleobuvir + D-glucuronate + 2 H+ | cytosol | - | 1169349.3.1981_56.peg | -
Donepezil Metabolite M11 beta-glucuronidase | Donepezil Metabolite M11 + H2O -> 6-O-Desmethyldonepezil + D-glucuronate | cytosol | - | 1169349.3.1981_56.peg | -
Donepezil Metabolite M12 beta-glucuronidase | Donepezil Metabolite M12 + H2O -> 5-O-Desmethyl Donepezil + D-glucuronate | cytosol | - | 1169349.3.1981_56.peg | -
Donepezil Metabolite M13 beta-glucuronidase | Donepezil Metabolite M13 + H2O -> Donepezil Metabolite M9 + D-glucuronate | cytosol | - | 1169349.3.1981_56.peg | -
Donepezil Metabolite M14 beta-glucuronidase | Donepezil Metabolite M14 + H2O -> Donepezil Metabolite M9 + D-glucuronate | cytosol | - | 1169349.3.1981_56.peg | -
Etravarine Dihydroxylated Glucuronide beta-glucuronidase | Etravarine Dihydroxylated Glucuronide + H2O -> Etravarine Dihydroxylated (M4, M5, M6) + D-glucuronate + H+ | cytosol | - | 1169349.3.1981_56.peg | -
Dihydroxyvoriconazole Glucuronide beta-glucuronidase | Dihydroxyvoriconazole Glucuronide + H2O -> Dihydroxyvoriconazole + D-glucuronate + H+ | cytosol | - | 1169349.3.1981_56.peg | -
Dextrorphan O-Glucuronide beta-glucuronidase | Dextrorphan O-Glucuronide + H2O -> Dextrorphan + D-glucuronate + H+ | cytosol | - | 1169349.3.1981_56.peg | -
Efavirenz Glucuronide beta-glucuronidase | Efavirenz Glucuronide + H2O -> Efavirenz + D-glucuronate + H+ | cytosol | - | 1169349.3.1981_56.peg | -
Eltrombopag Glucuronide (M2) beta-glucuronidase | Eltrombopag Glucuronide (M2) + H2O -> Eltrombopag + D-glucuronate + H+ | cytosol | - | 1169349.3.1981_56.peg | -
Eltrombopag M4 (Glucuronide Conjugate) beta-glucuronidase | Eltrombopag M4 (Glucuronide Conjugate) + H2O -> D-glucuronate + H+ + Sb_Y (Intermediate Of M4) | cytosol | - | 1169349.3.1981_56.peg | -
Estradiol-17-glucuronide beta-glucuronidase | 17beta-estradiol 3-glucosiduronic acid + H2O -> Estradiol c + D-glucuronate + H+ | cytosol | - | 1169349.3.1981_56.peg | -
Estriol-16-glucuronide beta-glucuronidase | 16-Glucuronide-estriol + H2O -> Estriol c + D-glucuronate + H+ | cytosol | - | 1169349.3.1981_56.peg | -
Estrone-3-glucuronide beta-glucuronidase | estrone 3-glucosiduronic acid + H2O -> Estrone cytosol + D-glucuronate + H+ | cytosol | - | 1169349.3.1981_56.peg | -
Ezetimibe Glucuronide beta-glucuronidase | Ezetimibe Glucuronide + H2O -> Ezetimibe + D-glucuronate | cytosol | - | 1169349.3.1981_56.peg | -
Cytosine Deaminase (5-Fluorocytosine) | 5-Fluorocytosine + H2O + H+ -> 5-Fluorouracil + Ammonium | cytosol | - | 1169349.3.968.peg | -
Cytosine Deaminase (5-Fluorocytosine), periplasmatic | 5-Fluorocytosine + H2O + H+ -> 5-Fluorouracil + Ammonium | periplasm | - | - | -
fluvstatin-glucuronide beta-glucuronidase | fluvstatin-glucuronide + H2O -> fluvastatin + D-glucuronate | cytosol | - | 1169349.3.1981_56.peg | -
des-isopropyl-dihydro-fluvastatin-tetranor-glucuronide beta-glucuronidase | des-isopropyl-dihydro-fluvastatin-tetranor-glucuronide + H2O -> des-isopropyl-dihydro-fluvastatin-tetranor + D-glucuronate | cytosol | - | 1169349.3.1981_56.peg | -
Galantamine Glucuronide beta-glucuronidase | Galantamine Glucuronide + H2O -> D-glucuronate + Galantamine | cytosol | - | 1169349.3.1981_56.peg | -
Gemfibrozil 1-O-Beta-Glucuronide beta-glucuronidase | Gemfibrozil 1-O-Beta-Glucuronide + H2O -> D-glucuronate + Gemfibrozil + H+ | cytosol | - | 1169349.3.1981_56.peg | -
M3 Glucuronide beta-glucuronidase | M3 Glucuronide + H2O -> D-glucuronate + Gemfibrozil M3 (Benzoic Acid Metabolite) + H+ | cytosol | - | 1169349.3.1981_56.peg | -
M2 Glucuronide beta-glucuronidase | M2 Glucuronide + H2O -> D-glucuronate + Gemfibrozil M2 (Benzyl Alcohol Metabolite) + H+ | cytosol | - | 1169349.3.1981_56.peg | -
M1 Glucuronide beta-glucuronidase | M1 Glucuronide + H2O -> D-glucuronate + Gemfibrozil M1 (4-Ring Hydroxylated Metabolite) + H+ | cytosol | - | 1169349.3.1981_56.peg | -
glucuronide-thiomethyl-acetaminophen conjugate beta-glucuronidase | glucuronide-thiomethyl-acetaminophen conjugate + H2O -> D-glucuronate + thiomethyl-conjugate-acetaminophen | cytosol | - | 1169349.3.1981_56.peg | -
H+/K+ Gastric/Non-Gastric P-ATPase And ABC ATPase, periplasmatic | ATP [cytosol] + H2O [cytosol] + potassium [periplasm] -> ADP [cytosol] + H+ [periplasm] + potassium [cytosol] + phosphate [cytosol] | several | 3.6.3.10, 3.6.3.12 | - | -
Hesperetin 3 7-Diglucuronide beta-glucuronidase | H2O + Hesperetin 3,7-Diglucuronide -> D-glucuronate + Hesperetin 7-O-Glucuronide (Aglycone Of Hesperidin) | cytosol | - | 1169349.3.1981_56.peg | -
Hesperetin 7-O-Glucuronide (Aglycone Of Hesperidin) beta-glucuronidase | H2O + Hesperetin 7-O-Glucuronide (Aglycone Of Hesperidin) -> D-glucuronate + Hesperetin | cytosol | - | 1169349.3.1981_56.peg | -
Hesperetin 3 7-Diglucuronide beta-glucuronidase | H2O + Hesperetin 3,7-Diglucuronide -> D-glucuronate + Hesperetin 3-O-Glucuronide (Aglycone Of Hesperidin) | cytosol | - | 1169349.3.1981_56.peg | -
Hesperetin 3-O-Glucuronide (Aglycone Of Hesperidin) beta-glucuronidase | H2O + Hesperetin 3-O-Glucuronide (Aglycone Of Hesperidin) -> D-glucuronate + Hesperetin | cytosol | - | 1169349.3.1981_56.peg | -
Hesperetin 3-O-Glucuronide 7-Sulfate beta-glucuronidase | H2O + Hesperetin 3-O-Glucuronide 7-Sulfate -> D-glucuronate + H+ + Hesperetin 7-O-Sulfate | cytosol | - | 1169349.3.1981_56.peg | -
Hesperetin 7-O-Glucuronide 3-Sulfate beta-glucuronidase | H2O + Hesperetin 7-O-Glucuronide 3-Sulfate -> D-glucuronate + H+ + Hesperetin 3-O-Sulfate | cytosol | - | 1169349.3.1981_56.peg | -
ibuprofen acyl glucuronide beta-glucuronidase | H2O + ibuprofen acyl glucuronide -> D-glucuronate + H+ + ibuprofen-S | cytosol | - | 1169349.3.1981_56.peg | -
Indomethacin Glucuronide beta-glucuronidase | H2O + Indomethacin Glucuronide -> D-glucuronate + H+ + Indomethacin | cytosol | - | 1169349.3.1981_56.peg | -
Indanyl Glucuronide M1 beta-glucuronidase | H2O + Indanyl Glucuronide M1 -> D-glucuronate + H+ + Indinavir | cytosol | - | 1169349.3.1981_56.peg | -
5-aminosalicylic acid acetylation | Acetyl-CoA + Isoniazid <-> N-Acetylisoniazid + CoA | cytosol | - | 1169349.3.2137_48.peg | -
Isosorbide 5-Mononitrate 2-Beta-D-Glucuronide beta-glucuronidase | H2O + Isosorbide 5-Mononitrate 2-Beta-D-Glucuronide -> D-glucuronate + Isosorbide 5-Mononitrate | cytosol | - | 1169349.3.1981_56.peg | -
Ketoprofen Glucuronide beta-glucuronidase | H2O + Ketoprofen Glucuronide -> D-glucuronate + H+ + Ketoprofen (2-(3-Benzoylphenyl)Propionic Acid) | cytosol | - | 1169349.3.1981_56.peg | -
Losartan-N1-glucuronide beta-glucuronidase | H2O + Losartan-N1-glucuronide -> D-glucuronate + H+ + Losartan | cytosol | - | 1169349.3.1981_56.peg | -
Losartan-M4 (glucuronide derivative) beta-glucuronidase | H2O + Losartan-M4 (glucuronide derivative) -> D-glucuronate + H+ + Losartan-E3174/ losartan-M6 | cytosol | - | 1169349.3.1981_56.peg | -
Losartan-N2-glucuronide / Losartan-M7 beta-glucuronidase | H2O + Losartan-N2-glucuronide / Losartan-M7 -> D-glucuronate + H+ + Losartan | cytosol | - | 1169349.3.1981_56.peg | -
Midazolam-glucuronide beta-glucuronidase | H2O + Midazolam-Glucuronide -> D-glucuronate + H+ + Midazolam | cytosol | - | 1169349.3.1981_56.peg | -
Midazolam Glucuronide beta-glucuronidase | H2O + Midazolam Glucuronide -> D-glucuronate + Midazolam | cytosol | - | 1169349.3.1981_56.peg | -
Misonidazole Glucuronide beta-glucuronidase | H2O + Misonidazole Glucuronide -> D-glucuronate + Misonidazole | cytosol | - | 1169349.3.1981_56.peg | -
Morphine 3-Glucuronide beta-glucuronidase | H2O + Morphine 3-Glucuronide -> D-glucuronate + H+ + Morphine | cytosol | - | 1169349.3.1981_56.peg | -
Morphine 6-Glucuronide beta-glucuronidase | H2O + Morphine 6-Glucuronide -> D-glucuronate + H+ + Morphine | cytosol | - | 1169349.3.1981_56.peg | -
Metronidazole Beta-D-Glucuronide beta-glucuronidase | H2O + Metronidazole Beta-D-Glucuronide -> D-glucuronate + Metronidazole | cytosol | - | 1169349.3.1981_56.peg | -
Nisoldipine (M5) Glucuronide beta-glucuronidase | H2O + Nisoldipine (M5) Glucuronide -> D-glucuronate + H+ + Nisoldipine (M5) | cytosol | - | 1169349.3.1981_56.peg | -
Norverapamil Glucuronide beta-glucuronidase | H2O + H+ + Norverapamil Glucuronide -> D-glucuronate + Norverapamil | cytosol | - | 1169349.3.1981_56.peg | -
beta-glucuronidase reaction product export Norverapamil, periplasmatic | Norverapamil [cytosol] -> Norverapamil [periplasm] | several | - | - | -
Nitrazepam Microbiota nitroreduction, periplasmatic | 3 H+ [periplasm] + 3 NADPH [cytosol] + Nitrazepam, Benzalin, Neozepam [periplasm] <-> 7-Amino Nitrozepam [periplasm] + 2 H2O [periplasm] + 3 NADP+ [cytosol] | several | - | - | -
N-Hydroxylated Phenacetin Glucuronide beta-glucuronidase | N-Hydroxylated Phenacetin Glucuronide + H2O -> N-Hydroxylated Phenacetin + D-glucuronate | cytosol | - | 1169349.3.1981_56.peg | -
O-Desmethylepigalantamine Glucuronide beta-glucuronidase | H2O + O-Desmethylepigalantamine Glucuronide -> D-glucuronate + O-Desmethylepigalantamine | cytosol | - | 1169349.3.1981_56.peg | -
O-Desmethylgalantamine Glucuronide beta-glucuronidase | H2O + O-Desmethylgalantamine Glucuronide -> D-glucuronate + O-Desmethylgalantamine | cytosol | - | 1169349.3.1981_56.peg | -
Etravarine Monohydroxylated Glucuronide (M7) beta-glucuronidase | H2O + Etravarine Monohydroxylated Glucuronide (M7) -> D-glucuronate + H+ + Etravarine Monohydroxylated (M1, M2, M3) | cytosol | - | 1169349.3.1981_56.peg | -
Phenobarbital O-Glucuronide beta-glucuronidase | H2O + Phenobarbital O-Glucuronide -> D-glucuronate + P-Hydroxyphenobarbital | cytosol | - | 1169349.3.1981_56.peg | -
3-(3-Hydroxyphenyl)Propionate Glucuronide beta-glucuronidase | H2O + 3-(3-Hydroxyphenyl)Propionate Glucuronide -> D-glucuronate + p-hydroxyphenylpropionic acid | cytosol | - | 1169349.3.1981_56.peg | -
Phenacetin Glucuronide beta-glucuronidase | H2O + Phenacetin Glucuronide -> N-Hydroxylated Phenacetin + D-glucuronate | cytosol | - | 1169349.3.1981_56.peg | -
Probenecid Acyl Beta-D-Glucuronide beta-glucuronidase | H2O + Probenecid Acyl Beta-D-Glucuronide -> D-glucuronate + H+ + Probenecid | cytosol | - | 1169349.3.1981_56.peg | -
Prontosil Glucuronide beta-glucuronidase | H2O + Prontosil Glucuronide -> D-glucuronate + Prontosil | cytosol | - | 1169349.3.1981_56.peg | -
Propranolol Glucuronide beta-glucuronidase | H2O + Propranolol Glucuronide -> D-glucuronate + Propranolol | cytosol | - | 1169349.3.1981_56.peg | -
Paroxetine Mii Glucuronide beta-glucuronidase | H2O + Paroxetine Mii Glucuronide -> D-glucuronate + H+ + Paroxetine Mii | cytosol | - | 1169349.3.1981_56.peg | -
Paroxetine Mi Glucuronide beta-glucuronidase | H2O + Paroxetine Mi Glucuronide -> D-glucuronate + H+ + Paroxetine Mi | cytosol | - | 1169349.3.1981_56.peg | -
pitavastatin-glucuronide beta-glucuronidase | 2 H2O + pitavastatin-glucuronide -> 2 D-glucuronate + 2 H+ + pitavastatin | cytosol | - | 1169349.3.1981_56.peg | -
pravastatin glucuronide beta-glucuronidase | H2O + pravastatin glucuronide -> D-glucuronate + pravastatin | cytosol | - | 1169349.3.1981_56.peg | -
Lactam N-Glucuronide Of R406 beta-glucuronidase | H2O + Lactam N-Glucuronide Of R406 -> D-glucuronate + H+ + R406 | cytosol | - | 1169349.3.1981_56.peg | -
Glucuronide R529 beta-glucuronidase | H2O + Glucuronide R529 -> D-glucuronate + H+ + R529 | cytosol | - | 1169349.3.1981_56.peg | -
Regorafenib-glucuronide beta-glucuronidase | H2O + regorafenib-N-ß-glucuronide -> D-glucuronate + H+ + Regorafenib | cytosol | - | 1169349.3.1981_56.peg | -
Repaglinide Acyl-Beta-D-Glucuronide beta-glucuronidase | H2O + Repaglinide Acyl-Beta-D-Glucuronide -> D-glucuronate + H+ + Repaglinide | cytosol | - | 1169349.3.1981_56.peg | -
SKF 104557 Carbamyl Glucuronide beta-glucuronidase | H2O + SKF 104557 Carbamyl Glucuronide -> CO2 + D-glucuronate + H+ + SKF 104557 (N-Despropyl Ropinirole) | cytosol | - | 1169349.3.1981_56.peg | -
SKF 96990 Glucuronide beta-glucuronidase | H2O + SKF 96990 Glucuronide -> D-glucuronate + SKF 96990 | cytosol | - | 1169349.3.1981_56.peg | -
SKF 89124 Glucuronide beta-glucuronidase | H2O + SKF 89124 Glucuronide -> D-glucuronate + Hydroxy Ropinirole | cytosol | - | 1169349.3.1981_56.peg | -
rosuvastatin-glucuronide beta-glucuronidase | 2 H2O + rosuvastatin-glucuronide -> 2 D-glucuronate + 2 H+ + rosuvastatin | cytosol | - | 1169349.3.1981_56.peg | -
R-6-Hydroxywarfarin Glucuronate beta-glucuronidase | R-6-Hydroxywarfarin Glucuronate + H2O -> R-6-Hydroxywarfarin + D-glucuronate + 2 H+ | cytosol | - | 1169349.3.1981_56.peg | -
R-7-Hydroxy Warfarin Glucuronate beta-glucuronidase | R-7-Hydroxy Warfarin Glucuronate + H2O -> R-7-Hydroxywarfarin + D-glucuronate + 2 H+ | cytosol | - | 1169349.3.1981_56.peg | -
R-8-Hydroxywarfarin Glucuronate beta-glucuronidase | R-8-Hydroxywarfarin Glucuronate + H2O -> R-8-Hydroxywarfarin + D-glucuronate + 2 H+ | cytosol | - | 1169349.3.1981_56.peg | -
SCH 488128 beta-glucuronidase | H2O + SCH 488128 -> Ezetimibe + D-glucuronate | cytosol | - | 1169349.3.1981_56.peg | -
SCH 57871 Glucuronide beta-glucuronidase | H2O + SCH 57871 Glucuronide -> D-glucuronate + SCH 57871 | cytosol | - | 1169349.3.1981_56.peg | -
Nw 1689 Acyl Glucuronide beta-glucuronidase | H2O + Nw 1689 Acyl Glucuronide -> D-glucuronate + H+ + Nw 1689 (N-Dealkylated Safinamide) | cytosol | - | 1169349.3.1981_56.peg | -
Sulfathiazole Glucuronide beta-glucuronidase | H2O + Sulfathiazole Glucuronide -> D-glucuronate + Sulfathiazole | cytosol | - | 1169349.3.1981_56.peg | -
simvastatin-acyl-glucuronide beta-glucuronidase | H2O + simvastatin-acyl-glucuronide -> D-glucuronate + H+ + simvastatin dihydroxy acid form | cytosol | - | 1169349.3.1981_56.peg | -
2-Sulfamoylacetylphenol Glucuronide beta-glucuronidase | H2O + 2-Sulfamoylacetylphenol Glucuronide -> D-glucuronate + H+ + 2-Sulfamoylacetylphenol | cytosol | - | 1169349.3.1981_56.peg | -
SN38 glucuronide beta-glucuronidase | H2O + SN38 glucuronide -> D-glucuronate + H+ + SN-38 | cytosol | - | 1169349.3.1981_56.peg | -
Sulfinpyrazone Glucuronide beta-glucuronidase | H2O + Sulfinpyrazone Glucuronide -> D-glucuronate + Sulfinpyrazone | cytosol | - | 1169349.3.1981_56.peg | -
Sulfinpyrazone Sulfone Glucuronide beta-glucuronidase | H2O + Sulfinpyrazone Sulfone Glucuronide -> D-glucuronate + Sulfinpyrazone Sulfone | cytosol | - | 1169349.3.1981_56.peg | -
Sitagliptin M3 (Ether Glucuronide Conjugate Of A Hydroxylated Derivative) beta-glucuronidase | H2O + Sitagliptin M3 (Ether Glucuronide Conjugate Of A Hydroxylated Derivative) -> D-glucuronate + Sitagliptin | cytosol | - | 1169349.3.1981_56.peg | -
Sitagliptin M4 (N-Carbomyl Glucuronide Conjugate) beta-glucuronidase | H2O + H+ + Sitagliptin M4 (N-Carbomyl Glucuronide Conjugate) -> CO2 + D-glucuronate + Sitagliptin | cytosol | - | 1169349.3.1981_56.peg | -
S-4-Hydroxywarfarin Glucuronate beta-glucuronidase | S-4-Hydroxywarfarin Glucuronate + H2O -> S-4-Hydroxywarfarin + D-glucuronate + 2 H+ | cytosol | - | 1169349.3.1981_56.peg | -
S-6-Hydroxywarfarin Glucuronate beta-glucuronidase | S-6-Hydroxywarfarin Glucuronate + H2O -> S-6-Hydroxywarfarin + D-glucuronate + 2 H+ | cytosol | - | 1169349.3.1981_56.peg | -
N-(2-Methyl-3-Chlorophenyl)-Anthranilic Acid beta-glucuronidase | H2O + N-(2-Methyl-3-Chlorophenyl)-Anthranilic Acid -> D-glucuronate + H+ + Tolfenamic Acid | cytosol | - | 1169349.3.1981_56.peg | -
Troglitazone Glucuronide beta-glucuronidase | H2O + Troglitazone Glucuronide -> D-glucuronate + Troglitazone | cytosol | - | 1169349.3.1981_56.peg | -
NAD(P) transhydrogenase, periplasmatic | 2 H+ [periplasm] + NADH [cytosol] + NADP+ [cytosol] -> 2 H+ [cytosol] + NAD+ [cytosol] + NADPH [cytosol] | several | 1.6.1.1 | - | -
N-(2-Hydroxymethyl-3-Chlorophenyl)-Anthranilic Acid beta-glucuronidase | H2O + N-(2-Hydroxymethyl-3-Chlorophenyl)-Anthranilic Acid -> D-glucuronate + H+ + Tolfenamic Acid 2 | cytosol | - | 1169349.3.1981_56.peg | -
N-(2-Hydroxymethyl-3-Chloro-4-Hydroxyphenyl)-Anthranilic Acid beta-glucuronidase | H2O + N-(2-Hydroxymethyl-3-Chloro-4-Hydroxyphenyl)-Anthranilic Acid -> D-glucuronate + H+ + Tolfenamic Acid 2A | cytosol | - | 1169349.3.1981_56.peg | -
N-(2-Formyl-3-Chlorophenyl) Anthranilic Acid beta-glucuronidase | H2O + N-(2-Formyl-3-Chlorophenyl) Anthranilic Acid -> D-glucuronate + H+ + Tolfenamic Acid 3 | cytosol | - | 1169349.3.1981_56.peg | -
Tolfenamic Acid M4A beta-glucuronidase | H2O + Tolfenamic Acid M4A -> D-glucuronate + H+ + Tolfenamic Acid 1A | cytosol | - | 1169349.3.1981_56.peg | -
N-(2-Methyl-3- Chloro-4-Hydroxyphenyl)-Anthranilic Acid beta-glucuronidase | H2O + N-(2-Methyl-3- Chloro-4-Hydroxyphenyl)-Anthranilic Acid -> D-glucuronate + H+ + Tolfenamic Acid 1A | cytosol | - | 1169349.3.1981_56.peg | -
Tolfenamic Acid M5A beta-glucuronidase | H2O + Tolfenamic Acid M5A -> D-glucuronate + Tolfenamic Acid 1B | cytosol | - | 1169349.3.1981_56.peg | -
Tolfenamic Acid M5B beta-glucuronidase | H2O + Tolfenamic Acid M5B -> D-glucuronate + N-(2-Methyl-3-Chloro-5-Hydroxyphenyl)-Anthranilic Acid | cytosol | - | 1169349.3.1981_56.peg | -
N-(2-Methyl-3-Chloro-5-Hydroxyphenyl)-Anthranilic Acid beta-glucuronidase | H2O + N-(2-Methyl-3-Chloro-5-Hydroxyphenyl)-Anthranilic Acid -> D-glucuronate + H+ + Tolfenamic Acid 1B | cytosol | - | 1169349.3.1981_56.peg | -
N-(2-Carboxy-3-Chlorophenyl)-Anthranilic Acid beta-glucuronidase | H2O + N-(2-Carboxy-3-Chlorophenyl)-Anthranilic Acid -> D-glucuronate + H+ + Tolfenamic Acid 4 | cytosol | - | 1169349.3.1981_56.peg | -
N-(2-Methyl-3-Chloro-4-Metoxyphenyl)-Anthranilic Acid beta-glucuronidase | H2O + N-(2-Methyl-3-Chloro-4-Metoxyphenyl)-Anthranilic Acid -> D-glucuronate + H+ + Tolfenamic Acid 1X | cytosol | - | 1169349.3.1981_56.peg | -
Telmisartan Glucuronide beta-glucuronidase | H2O + Telmisartan Glucuronide -> D-glucuronate + H+ + Telmisartan | cytosol | - | 1169349.3.1981_56.peg | -
Tolcapone N-Acetyl Amino Glucuronide beta-glucuronidase | H2O + Tolcapone N-Acetyl Amino Glucuronide -> D-glucuronate + Tolcapone N-Acetyl Amino Metabolite | cytosol | - | 1169349.3.1981_56.peg | -
Tolcapone Amine Glucuronide beta-glucuronidase | H2O + Tolcapone Amine Glucuronide -> D-glucuronate + Tolcapone Amine Derivative | cytosol | - | 1169349.3.1981_56.peg | -
Tolcapone 3-Beta-D-Glucuronide beta-glucuronidase | H2O + Tolcapone 3-Beta-D-Glucuronide -> D-glucuronate + Tolcapone | cytosol | - | 1169349.3.1981_56.peg | -
Tempol 1-O-Glucuronide And 4-O-Glucoside beta-glucuronidase | H2O + Tempol 1-O-Glucuronide And 4-O-Glucoside -> D-glucuronate + H+ + Tempol 4-O-Glucoside | cytosol | - | 1169349.3.1981_56.peg | -
Tempol 4-O-Glucuronide beta-glucuronidase | H2O + Tempol 4-O-Glucuronide -> D-glucuronate + H+ + Tempol Hydroxylamine | cytosol | - | 1169349.3.1981_56.peg | -
thiomethyl-sulphoxide-acetaminophen-glucuronide beta-glucuronidase | H2O + thiomethyl-sulphoxide-acetaminophen-glucuronide -> D-glucuronate + thiomethyl-sulphoxide-conjugate-acetaminophen | cytosol | - | 1169349.3.1981_56.peg | -
Eltrombopag M3 (Glucuronide Conjugate) beta-glucuronidase | 2 S-Adenosyl-L-homocysteine + Eltrombopag M3 (Glucuronide Conjugate) + 4 H+ + 2 NADH -> 2 S-Adenosyl-L-methionine + D-glucuronate + 2 NAD+ + Sb-611855 (Intermediate Of M3) | cytosol | - | 1169349.3.1981_56.peg | -
glucuronide-conjugate of 3-methoxy-acetaminophen beta-glucuronidase | S-Adenosyl-L-methionine + glucuronide-conjugate of 3-methoxy-acetaminophen + H2O -> 3-methoxy-acetaminophen + S-Adenosyl-L-homocysteine + D-glucuronate + H+ | cytosol | - | 1169349.3.1981_56.peg | -

Subsystem: Drug metabolism